AGORA2 Helicobacter pylori BCS100H1: Vitamin B2 metabolism
Organism: Helicobacter pylori BCS100H1
11 reactions and 13 genes.
Reactions are grouped by the subsystem they have in other AGORA2 strains.

- D-ribulose 5-phosphate(2-) -> 3,4-dihydroxy-2-butanone 4-phosphate + Formate + proton in the cytoplasm. 3,4-Dihydroxy-2-butanone-4-phosphate synthase (EC 4.1.99.12), encoded by 981210.3.739_6.peg.
- 4-(1-D-Ribitylamino)-5-aminouracil + 3,4-dihydroxy-2-butanone 4-phosphate -> 6,7-Dimethyl-8-(1-D-ribityl)lumazine + 2 Water + hydrogenphosphate in the cytoplasm. riboflavin synthase (EC 2.5.1.9), encoded by 981210.3.1216_8.peg.
- 2 6,7-Dimethyl-8-(1-D-ribityl)lumazine -> 4-(1-D-Ribitylamino)-5-aminouracil + Riboflavin in the cytoplasm. riboflavin synthase (EC 2.5.1.9), encoded by 981210.3.1199_10.peg.
- ATP + Riboflavin -> ADP + FMN + proton in the cytoplasm. Riboflavin Kinase (EC 2.7.1.26), encoded by 981210.3."463_17_19.peg or 981210.3.464_17_19".peg.
- ATP + FMN + proton -> Flavin adenine dinucleotide oxidized + Diphosphate in the cytoplasm. FMN Adenylyltransferase (EC 2.7.7.2), encoded by 981210.3."463_17_19.peg or 981210.3.464_17_19".peg.
- 2,5-Diamino-6-(ribosylamino)-4-(3H)-pyrimidinone 5-phosphate + Water + proton -> 5-Amino-6-(5-phosphoribosylamino)uracil + Ammonium in the cytoplasm. diaminohydroxyphosphoribosylaminopryrimidine deaminase (25drapp) (EC 3.5.4.26), encoded by 981210.3."1099_2_5.peg or 981210.3.365_4".peg.
- 5-Amino-6-(5-phosphoribosylamino)uracil + proton + Nicotinamide adenine dinucleotide phosphate - reduced -> 5-Amino-6-(5-phosphoribitylamino)uracil + Nicotinamide adenine dinucleotide phosphate in the cytoplasm. 5-amino-6-(5-phosphoribosylamino)uracil reductase (EC 1.1.1.193), encoded by 981210.3.1099_2_5.peg.
- 4 Fe2+ + 4 proton + O2 -> 4 Fe3+ + 2 Water in the cytoplasm. Ferroxidase (EC 1.16.3.1), encoded by HPBCS100H1_RS01620.
- GTP + 3 Water -> 2,5-Diamino-6-hydroxy-4-(5-phosphoribosylamino)-pyrimidine + Formate + 2 proton + Diphosphate in the cytoplasm. GTP cyclohydrolase II (EC 3.5.4.25), encoded by 981210.3."736.peg or 981210.3.739_6".peg.
- 2,5-Diamino-6-hydroxy-4-(5-phosphoribosylamino)-pyrimidine + Water + proton -> 5-Amino-6-(5-phosphoribosylamino)uracil + Ammonium in the cytoplasm. diaminohydroxyphosphoribosylaminopyrimidine deaminase (EC 3.5.4.26), encoded by HPBCS100H1_RS05315 and HPBCS100H1_RS05315.
- ATP + GTP -> AMP + Guanosine 3-diphosphate 5-triphosphate + proton in the cytoplasm. GTP diphosphokinase (EC 2.7.6.5), encoded by HPBCS100H1_RS00310.

Genes: 981210.3.1099_2_5.peg, 981210.3.739_6.peg, HPBCS100H1_RS05315, 981210.3."1099_2_5.peg, 981210.3.365_4".peg, HPBCS100H1_RS01620, 981210.3."463_17_19.peg, 981210.3.464_17_19".peg, 981210.3."736.peg, 981210.3.739_6".peg, HPBCS100H1_RS00310, 981210.3.1216_8.peg, 981210.3.1199_10.peg